One subsystem of SRR9275343.asm1 (Gibbons-Lab/2021_microbiome_course_data), a genome-scale metabolic model of an organism or community that the file does not name: 7 reactions and 4 genes.
The model file names no subsystems; reactions are grouped by the subsystem or pathway that their identifiers have in BiGG, VMH, KEGG or MetaCyc, so a group may be only a fragment of its pathway.

- Dihydroxyacetone phosphate + H2O => Dihydroxyacetone + Phosphate in the cytosol. Alkaline phosphatase, encoded by k79_5_30.
- ATP + (R)-Glycerate => 3-Phospho-D-glycerate + ADP + H+ in the cytosol. Glycerate kinase, encoded by k79_45_6.
- Sn-Glycero-3-phosphocholine + H2O => Choline + Glycerol 3-phosphate + H+ in the extracellular space. Glycerophosphodiester phosphodiesterase (Glycerophosphocholine), encoded by k79_63_263.
- Glycerophosphoglycerol + H2O => Glycerol 3-phosphate + Glycerol + H+ in the extracellular space. Glycerophosphodiester phosphodiesterase (Glycerophosphoethanolamine), encoded by k79_63_263.
- Glycerophosphoserine + H2O => Glycerol 3-phosphate + H+ + L-Serine in the extracellular space. Glycerophosphodiester phosphodiesterase (Glycerophosphoserine), encoded by k79_63_263.
- Glycerophosphoglycerol [extracellular space] + H2O [cytosol] => Glycerol 3-phosphate [cytosol] + Glycerol [cytosol] + H+ [cytosol]. Glycerophosphodiester phosphodiesterase (Glycerophosphoglycerol), encoded by k79_63_263.
- H2O + NAD+ <=> AMP + NMN + 2 H+ in the cytosol. NAD diphosphatase, peroxisomal, encoded by k79_36_89.

Subsystem: Lipid Metabolism